Cardiolipin Biosynthesis CL(22:6(4Z,7Z,10Z,13Z,16Z,19Z)/16:1(9Z)/22:6(4Z,7Z,10Z,13Z,16Z,19Z)/22:5(4Z,7Z,10Z,13Z,16Z)) (SMP0030172, PW031050)

Organism: Homo sapiens
Category: Metabolic

Description
Cardiolipin (CL) is an important component of the inner mitochondrial membrane where it constitutes about 20% of the total lipid composition. It is essential for the optimal function of numerous enzymes that are involved in mitochondrial energy metabolism. (Wikipedia) Cardiolipin biosynthesis occurs mainly in the mitochondria, but there also exists an alternative synthesis route for CDP-diacylglycerol that takes place in the endoplasmic reticulum. This second route may supplement this pathway. All membrane-localized enzymes are coloured dark green in the image. First, dihydroxyacetone phosphate (or glycerone phosphate) from glycolysis is used by the cytosolic enzyme glycerol-3-phosphate dehydrogenase [NAD(+)] to synthesize sn-glycerol 3-phosphate. Second, the mitochondrial outer membrane enzyme glycerol-3-phosphate acyltransferase esterifies an acyl-group to the sn-1 position of sn-glycerol 3-phosphate to form 1-acyl-sn-glycerol 3-phosphate (lysophosphatidic acid or LPA). Third, the enzyme 1-acyl-sn-glycerol-3-phosphate acyltransferase converts LPA into phosphatidic acid (PA or 1,2-diacyl-sn-glycerol 3-phosphate) by esterifying an acyl-group to the sn-2 position of the glycerol backbone. PA is then transferred to the inner mitochondrial membrane to continue cardiolipin synthesis. Fourth, magnesium-dependent phosphatidate cytidylyltransferase catalyzes the conversion of PA into CDP-diacylglycerol. Fifth, CDP-diacylglycerol--glycerol-3-phosphate 3-phosphatidyltransferase synthesizes phosphatidylglycerophosphate (PGP). Sixth, phosphatidylglycerophosphatase and protein-tyrosine phosphatase dephosphorylates PGP to form phosphatidylglycerol (PG). Last, cardiolipin synthase catalyzes the synthesis of cardiolipin by transferring a phosphatidyl group from a second CDP-diacylglycerol to PG. It requires a divalent metal cation cofactor.

Reactions and transport
1. NADH + Dihydroxyacetone phosphate + Hydrogen Ion => NAD + Glycerol 3-phosphate; catalysed by Glycerol-3-phosphate dehydrogenase [NAD(+)], cytoplasmic (GPD1)
2. Docosahexaenoyl-CoA + Glycerol 3-phosphate => Coenzyme A + LPA(22:6(4Z,7Z,10Z,13Z,16Z,19Z)/0:0); catalysed by Glycerol-3-phosphate acyltransferase 1, mitochondrial (GPAM)
3. LPA(22:6(4Z,7Z,10Z,13Z,16Z,19Z)/0:0) + Palmitoleyl-CoA => Coenzyme A + PA(22:6(4Z,7Z,10Z,13Z,16Z,19Z)/16:1(9Z)); catalysed by 1-acyl-sn-glycerol-3-phosphate acyltransferase epsilon (AGPAT5)
4. Cytidine triphosphate + PA(22:6(4Z,7Z,10Z,13Z,16Z,19Z)/16:1(9Z)) => Pyrophosphate + CDP-DG(22:6(4Z,7Z,10Z,13Z,16Z,19Z)/16:1(9Z)); catalysed by Phosphatidate cytidylyltransferase 2 (CDS2); EC 2.7.7.41
5. Glycerol 3-phosphate + CDP-DG(22:6(4Z,7Z,10Z,13Z,16Z,19Z)/16:1(9Z)) => Cytidine monophosphate + PGP(22:6(4Z,7Z,10Z,13Z,16Z,19Z)/16:1(9Z)); catalysed by CDP-diacylglycerol--glycerol-3-phosphate 3-phosphatidyltransferase, mitochondrial (PGS1); EC 2.7.8.5
6. PGP(22:6(4Z,7Z,10Z,13Z,16Z,19Z)/16:1(9Z)) + Water => PG(22:6(4Z,7Z,10Z,13Z,16Z,19Z)/16:1(9Z)) + Phosphate; catalysed by Phosphatidylglycerophosphatase and protein-tyrosine phosphatase 1 (PTPMT1)
7. PG(22:6(4Z,7Z,10Z,13Z,16Z,19Z)/16:1(9Z)) + CDP-DG(22:6(4Z,7Z,10Z,13Z,16Z,19Z)/22:5(4Z,7Z,10Z,13Z,16Z)) => CL(22:6(4Z,7Z,10Z,13Z,16Z,19Z)/16:1(9Z)/22:6(4Z,7Z,10Z,13Z,16Z,19Z)/22:5(4Z,7Z,10Z,13Z,16Z)) + Cytidine monophosphate; catalysed by Cardiolipin synthase (CRLS1)

Linked pathways
Glycolysis via Dihydroxyacetone phosphate

Proteins
Phosphatidate cytidylyltransferase 2 (CDS2, O95674); Cardiolipin synthase (CRLS1, Q9UJA2); CDP-diacylglycerol--glycerol-3-phosphate 3-phosphatidyltransferase, mitochondrial (PGS1, Q32NB8); Glycerol-3-phosphate acyltransferase 1, mitochondrial (GPAM, Q9HCL2); Glycerol-3-phosphate dehydrogenase [NAD(+)], cytoplasmic (GPD1, P21695); Phosphatidylglycerophosphatase and protein-tyrosine phosphatase 1 (PTPMT1, Q8WUK0); 1-acyl-sn-glycerol-3-phosphate acyltransferase epsilon (AGPAT5, Q9NUQ2)

Metabolites
CDP-DG(22:6(4Z,7Z,10Z,13Z,16Z,19Z)/16:1(9Z)); CDP-DG(22:6(4Z,7Z,10Z,13Z,16Z,19Z)/22:5(4Z,7Z,10Z,13Z,16Z)); CL(22:6(4Z,7Z,10Z,13Z,16Z,19Z)/16:1(9Z)/22:6(4Z,7Z,10Z,13Z,16Z,19Z)/22:5(4Z,7Z,10Z,13Z,16Z)); Coenzyme A; Cytidine monophosphate; Cytidine triphosphate; Dihydroxyacetone phosphate; Docosahexaenoyl-CoA; Glycerol 3-phosphate; Hydrogen Ion; LPA(22:6(4Z,7Z,10Z,13Z,16Z,19Z)/0:0); NAD; NADH; PA(22:6(4Z,7Z,10Z,13Z,16Z,19Z)/16:1(9Z)); PG(22:6(4Z,7Z,10Z,13Z,16Z,19Z)/16:1(9Z)); PGP(22:6(4Z,7Z,10Z,13Z,16Z,19Z)/16:1(9Z)); Palmitoleyl-CoA; Phosphate; Pyrophosphate; Water

References
PMID 16678169, PMID 21173190, PMID 22409430, PMID 18238778, PMID 16460752, PMID 24549054, PMID 7772607, PMID 14702039, PMID 17974005